Nitrosococcus oceani ATCC 19707 SEED model (ModelSEED/ProjectNotebooks): Isoleucine degradation
Organism: Nitrosococcus oceani ATCC 19707
8 reactions and 9 genes.

reaction | equation | compartment | EC | gene rule | PMID
rxn01575: L-Isoleucine:2-oxoglutarate aminotransferase | 2-Oxoglutarate + L-Isoleucine <=> L-Glutamate + 3MOP | cytosol | 2.6.1.42 | peg.929 | -
rxn07434 | TPP + H+ + 3MOP => CO2 + 2-Methyl-1-hydroxybutyl-TPP | cytosol | 1.2.4.4 | peg.1938 and peg.1939 | -
rxn07435 | Lipoamide + 2-Methyl-1-hydroxybutyl-TPP <=> TPP + S-(2-Methylbutanoyl)-dihydrolipoamide-E | cytosol | 1.2.4.4 | peg.1938 and peg.1939 | -
rxn06335: (S)-2-methylbutanoyl-CoA:enzyme N6-(dihydrolipoyl)lysine | Dihydrolipoamide + 2-Methylbutyryl-CoA <=> CoA + S-(2-Methylbutanoyl)-dihydrolipoamide-E | cytosol | 2.3.1.168 | peg.1748 | -
rxn02934: (2S,3S)-3-Hydroxy-2-methylbutanoyl-CoA hydro-liase | 2-methyl-3-hydroxy-butyryl-CoA <=> H2O + Tiglyl-CoA | cytosol | 4.2.1.17 | peg.2859 or peg.587 | -
rxn02933: (2S,3S)-3-hydroxy-2-methylbutanoyl-CoA:NAD+ oxidoreductase | NAD + 2-methyl-3-hydroxy-butyryl-CoA <=> NADH + H+ + 2-Methylacetoacetyl-CoA | cytosol | 1.1.1.35 | peg.2859 or peg.587 | -
rxn00676: Propanoyl-CoA:acetyl-CoA C-acyltransferase | Acetyl-CoA + Propionyl-CoA <=> CoA + 2-Methylacetoacetyl-CoA | cytosol | 2.3.1.16 | peg.2860 or peg.588 | -
rxn02268: (S)-2-methylbutanoyl-CoA:oxygen 2,3-oxidoreductase | O2 + 2 2-Methylbutyryl-CoA => 2 H2O + 2 Tiglyl-CoA | cytosol | 1.3.99.2 | peg.2861 | -

Genes: peg.929, peg.1938, peg.1939, peg.1748, peg.2859, peg.587, peg.2860, peg.588, peg.2861